Biosynthesis of secondary metabolites - Glutamicibacter sp. ZJUTW (part 1 of 2)
KEGG pathway glu01110
Organism: Glutamicibacter sp. ZJUTW (Prokaryotes > Bacteria > Actinomycetota > Glutamicibacter)
Derived from the reference map by orthology, which does not show that the pathway is active here.
Class: Pathway map

Valine/isoleucine biosynthesis, pyruvate => valine / 2-oxobutanoate => isoleucine (module M00019, complete in this genome)
1. Pyruvate <=> (S)-2-Acetolactate. (S)-2-Acetolactate + CO2 <=> 2 Pyruvate (R00226, EC 2.2.1.6). Catalysed by acetolactate synthase I/II/III large subunit: F0M17_00815, F0M17_01165, F0M17_03060, F0M17_05295, F0M17_07085; acetolactate synthase I/III small subunit: ilvN (F0M17_07090).
2. (S)-2-Acetolactate <=> 3-Hydroxy-3-methyl-2-oxobutanoic acid (R05071, EC 1.1.1.86). Catalysed by ketol-acid reductoisomerase: ilvC (F0M17_07095).
3. 3-Hydroxy-3-methyl-2-oxobutanoic acid <=> (R)-2,3-Dihydroxy-3-methylbutanoate. (R)-2,3-Dihydroxy-3-methylbutanoate + NADP+ <=> 3-Hydroxy-3-methyl-2-oxobutanoic acid + NADPH + H+ (R04440, EC 1.1.1.86). Catalysed by ketol-acid reductoisomerase: ilvC.
* Alternative to steps 2-3: (S)-2-Acetolactate => (R)-2,3-Dihydroxy-3-methylbutanoate. (R)-2,3-Dihydroxy-3-methylbutanoate + NADP+ <=> (S)-2-Acetolactate + NADPH + H+ (R04439, EC 1.1.1.86). Catalysed by ketol-acid reductoisomerase: ilvC.
4. (R)-2,3-Dihydroxy-3-methylbutanoate <=> 3-Methyl-2-oxobutanoic acid. (R)-2,3-Dihydroxy-3-methylbutanoate <=> 3-Methyl-2-oxobutanoic acid + H2O (R04441, EC 4.2.1.9). Catalysed by dihydroxy-acid dehydratase: ilvD (F0M17_06670).
5. 3-Methyl-2-oxobutanoic acid <=> L-Valine. L-Valine + 2-Oxoglutarate <=> 3-Methyl-2-oxobutanoic acid + L-Glutamate (R01214, EC 2.6.1.42). Catalysed by branched-chain amino acid aminotransferase: F0M17_07220.
6. New starting compound: 2-Oxobutanoate <=> (S)-2-Aceto-2-hydroxybutanoate. Pyruvate + 2-Oxobutanoate <=> (S)-2-Aceto-2-hydroxybutanoate + CO2 (R08648, EC 2.2.1.6). Catalysed by acetolactate synthase I/II/III large subunit: F0M17_00815, F0M17_01165, F0M17_03060, F0M17_05295, F0M17_07085; acetolactate synthase I/III small subunit: ilvN.
7. (S)-2-Aceto-2-hydroxybutanoate <=> (R)-3-Hydroxy-3-methyl-2-oxopentanoate (R05069, EC 1.1.1.86). Catalysed by ketol-acid reductoisomerase: ilvC.
8. (R)-3-Hydroxy-3-methyl-2-oxopentanoate <=> (R)-2,3-Dihydroxy-3-methylpentanoate. (R)-2,3-Dihydroxy-3-methylpentanoate + NADP+ <=> (R)-3-Hydroxy-3-methyl-2-oxopentanoate + NADPH + H+ (R05068, EC 1.1.1.86). Catalysed by ketol-acid reductoisomerase: ilvC.
9. (R)-2,3-Dihydroxy-3-methylpentanoate <=> (S)-3-Methyl-2-oxopentanoic acid. (R)-2,3-Dihydroxy-3-methylpentanoate <=> (S)-3-Methyl-2-oxopentanoic acid + H2O (R05070, EC 4.2.1.9). Catalysed by dihydroxy-acid dehydratase: ilvD.
10. (S)-3-Methyl-2-oxopentanoic acid <=> L-Isoleucine. L-Isoleucine + 2-Oxoglutarate <=> (S)-3-Methyl-2-oxopentanoic acid + L-Glutamate (R02199, EC 2.6.1.42). Catalysed by branched-chain amino acid aminotransferase: F0M17_07220.

Histidine biosynthesis, PRPP => histidine (module M00026, complete in this genome)
1. 5-Phospho-alpha-D-ribose 1-diphosphate <=> 1-(5-Phospho-D-ribosyl)-ATP. 1-(5-Phospho-D-ribosyl)-ATP + Diphosphate <=> ATP + 5-Phospho-alpha-D-ribose 1-diphosphate (R01071, EC 2.4.2.17). Catalysed by ATP phosphoribosyltransferase: F0M17_09890.
2. 1-(5-Phospho-D-ribosyl)-ATP <=> Phosphoribosyl-AMP. 1-(5-Phospho-D-ribosyl)-ATP + H2O <=> Phosphoribosyl-AMP + Diphosphate (R04035, EC 3.6.1.31). Catalysed by phosphoribosyl-ATP pyrophosphohydrolase: F0M17_09895.
3. Phosphoribosyl-AMP <=> 5-(5-Phospho-D-ribosylaminoformimino)-1-(5-phosphoribosyl)-imidazole-4-carboxamide. Phosphoribosyl-AMP + H2O <=> 5-(5-Phospho-D-ribosylaminoformimino)-1-(5-phosphoribosyl)-imidazole-4-carboxamide (R04037, EC 3.5.4.19). Catalysed by phosphoribosyl-AMP cyclohydrolase: hisI (F0M17_09860).
4. 5-(5-Phospho-D-ribosylaminoformimino)-1-(5-phosphoribosyl)-imidazole-4-carboxamide <=> N-(5'-Phospho-D-1'-ribulosylformimino)-5-amino-1-(5''-phospho-D-ribosyl)-4-imidazolecarboxamide (R04640, EC 5.3.1.16). Catalysed by phosphoribosyl isomerase A: priA (F0M17_05570).
5. N-(5'-Phospho-D-1'-ribulosylformimino)-5-amino-1-(5''-phospho-D-ribosyl)-4-imidazolecarboxamide <=> D-erythro-1-(Imidazol-4-yl)glycerol 3-phosphate. N-(5'-Phospho-D-1'-ribulosylformimino)-5-amino-1-(5''-phospho-D-ribosyl)-4-imidazolecarboxamide + L-Glutamine <=> D-erythro-1-(Imidazol-4-yl)glycerol 3-phosphate + 1-(5'-Phosphoribosyl)-5-amino-4-imidazolecarboxamide + L-Glutamate (R04558, EC 4.3.2.10). Catalysed by imidazole glycerol-phosphate synthase subunit HisF: hisF (F0M17_09885); imidazole glycerol-phosphate synthase subunit HisH: hisH (F0M17_05565).
6. D-erythro-1-(Imidazol-4-yl)glycerol 3-phosphate <=> 3-(Imidazol-4-yl)-2-oxopropyl phosphate. D-erythro-1-(Imidazol-4-yl)glycerol 3-phosphate <=> 3-(Imidazol-4-yl)-2-oxopropyl phosphate + H2O (R03457, EC 4.2.1.19). Catalysed by imidazoleglycerol-phosphate dehydratase: hisB (F0M17_05560).
7. 3-(Imidazol-4-yl)-2-oxopropyl phosphate <=> L-Histidinol phosphate. L-Histidinol phosphate + 2-Oxoglutarate <=> 3-(Imidazol-4-yl)-2-oxopropyl phosphate + L-Glutamate (R03243, EC 2.6.1.9). Catalysed by histidinol-phosphate aminotransferase: F0M17_05555, hisC (F0M17_09065), F0M17_14230.
8. L-Histidinol phosphate <=> L-Histidinol. L-Histidinol phosphate + H2O <=> L-Histidinol + Orthophosphate (R03013, EC 3.1.3.15). Catalysed by histidinol-phosphatase: F0M17_06105.
9. L-Histidinol <=> L-Histidinal. L-Histidinol + NAD+ <=> L-Histidinal + NADH + H+ (R03012, EC 1.1.1.23). Catalysed by histidinol dehydrogenase: hisD (F0M17_10350).
10. L-Histidinal <=> L-Histidine. L-Histidinal + H2O + NAD+ <=> L-Histidine + NADH + H+ (R01163, EC 1.1.1.23). Catalysed by histidinol dehydrogenase: hisD.

C5 isoprenoid biosynthesis, non-mevalonate pathway (module M00096, complete in this genome)
1. D-Glyceraldehyde 3-phosphate + Pyruvate <=> 1-Deoxy-D-xylulose 5-phosphate. Pyruvate + D-Glyceraldehyde 3-phosphate <=> 1-Deoxy-D-xylulose 5-phosphate + CO2 (R05636, EC 2.2.1.7). Catalysed by 1-deoxy-D-xylulose-5-phosphate synthase: dxs (F0M17_10105).
2. 1-Deoxy-D-xylulose 5-phosphate <=> 2-C-Methyl-D-erythritol 4-phosphate. 2-C-Methyl-D-erythritol 4-phosphate + NADP+ <=> 1-Deoxy-D-xylulose 5-phosphate + NADPH + H+ (R05688, EC 1.1.1.267). Catalysed by 1-deoxy-D-xylulose-5-phosphate reductoisomerase: F0M17_04925.
3. 2-C-Methyl-D-erythritol 4-phosphate <=> 4-(Cytidine 5'-diphospho)-2-C-methyl-D-erythritol. 2-C-Methyl-D-erythritol 4-phosphate + CTP <=> 4-(Cytidine 5'-diphospho)-2-C-methyl-D-erythritol + Diphosphate (R05633, EC 2.7.7.60). Catalysed by 2-C-methyl-D-erythritol 4-phosphate cytidylyltransferase / 2-C-methyl-D-erythritol 2,4-cyclodiphosphate synthase: F0M17_02740.
4. 4-(Cytidine 5'-diphospho)-2-C-methyl-D-erythritol <=> 2-Phospho-4-(cytidine 5'-diphospho)-2-C-methyl-D-erythritol. 4-(Cytidine 5'-diphospho)-2-C-methyl-D-erythritol + ATP <=> 2-Phospho-4-(cytidine 5'-diphospho)-2-C-methyl-D-erythritol + ADP (R05634, EC 2.7.1.148). Catalysed by 4-diphosphocytidyl-2-C-methyl-D-erythritol kinase: F0M17_04050.
5. 2-Phospho-4-(cytidine 5'-diphospho)-2-C-methyl-D-erythritol <=> 2-C-Methyl-D-erythritol 2,4-cyclodiphosphate. 2-Phospho-4-(cytidine 5'-diphospho)-2-C-methyl-D-erythritol <=> 2-C-Methyl-D-erythritol 2,4-cyclodiphosphate + CMP (R05637, EC 4.6.1.12). Catalysed by 2-C-methyl-D-erythritol 4-phosphate cytidylyltransferase / 2-C-methyl-D-erythritol 2,4-cyclodiphosphate synthase: F0M17_02740.
6. 2-C-Methyl-D-erythritol 2,4-cyclodiphosphate <=> 1-Hydroxy-2-methyl-2-butenyl 4-diphosphate. 2-C-Methyl-D-erythritol 2,4-cyclodiphosphate + 2 Reduced ferredoxin <=> 1-Hydroxy-2-methyl-2-butenyl 4-diphosphate + H2O + 2 Oxidized ferredoxin (R08689, EC 1.17.7.1). Catalysed by (E)-4-hydroxy-3-methylbut-2-enyl-diphosphate synthase: ispG (F0M17_04950). Alternatively: 1-Hydroxy-2-methyl-2-butenyl 4-diphosphate + H2O + Oxidized flavodoxin <=> 2-C-Methyl-D-erythritol 2,4-cyclodiphosphate + Reduced flavodoxin (R10859, EC 1.17.7.3). Catalysed by (E)-4-hydroxy-3-methylbut-2-enyl-diphosphate synthase: ispG.
7. 1-Hydroxy-2-methyl-2-butenyl 4-diphosphate <=> Isopentenyl diphosphate. 1-Hydroxy-2-methyl-2-butenyl 4-diphosphate + 2 Reduced ferredoxin + 2 H+ <=> Isopentenyl diphosphate + 2 Oxidized ferredoxin + H2O (R05884, EC 1.17.7.4). Catalysed by 4-hydroxy-3-methylbut-2-en-1-yl diphosphate reductase: F0M17_11170.
8. Isopentenyl diphosphate <=> Dimethylallyl diphosphate (R01123, EC 5.3.3.2). Catalysed by isopentenyl-diphosphate Delta-isomerase: F0M17_07070.

Shikimate pathway, phosphoenolpyruvate + erythrose-4P => chorismate (module M00022, complete in this genome)
1. Phosphoenolpyruvate + D-Erythrose 4-phosphate <=> 2-Dehydro-3-deoxy-D-arabino-heptonate 7-phosphate. Phosphoenolpyruvate + D-Erythrose 4-phosphate + H2O <=> 2-Dehydro-3-deoxy-D-arabino-heptonate 7-phosphate + Orthophosphate (R01826, EC 2.5.1.54). Catalysed by 3-deoxy-7-phosphoheptulonate synthase: F0M17_05975.
2. 2-Dehydro-3-deoxy-D-arabino-heptonate 7-phosphate <=> 3-Dehydroquinate. 2-Dehydro-3-deoxy-D-arabino-heptonate 7-phosphate <=> 3-Dehydroquinate + Orthophosphate (R03083, EC 4.2.3.4). Catalysed by 3-dehydroquinate synthase: F0M17_08670.
3. 3-Dehydroquinate <=> 3-Dehydroshikimate. 3-Dehydroquinate <=> 3-Dehydroshikimate + H2O (R03084, EC 4.2.1.10). Catalysed by 3-dehydroquinate dehydratase II: aroQ (F0M17_12305).
4. 3-Dehydroshikimate <=> Shikimate. Shikimate + NADP+ <=> 3-Dehydroshikimate + NADPH + H+ (R02413, EC 1.1.1.25). Catalysed by shikimate dehydrogenase: F0M17_12755.
5. Shikimate <=> Shikimate 3-phosphate. ATP + Shikimate <=> ADP + Shikimate 3-phosphate (R02412, EC 2.7.1.71). Catalysed by shikimate kinase: F0M17_08675.
6. Shikimate 3-phosphate <=> 5-O-(1-Carboxyvinyl)-3-phosphoshikimate. Phosphoenolpyruvate + Shikimate 3-phosphate <=> Orthophosphate + 5-O-(1-Carboxyvinyl)-3-phosphoshikimate (R03460, EC 2.5.1.19). Catalysed by 3-phosphoshikimate 1-carboxyvinyltransferase: aroA (F0M17_06115).
7. 5-O-(1-Carboxyvinyl)-3-phosphoshikimate <=> Chorismate. 5-O-(1-Carboxyvinyl)-3-phosphoshikimate <=> Chorismate + Orthophosphate (R01714, EC 4.2.3.5). Catalysed by chorismate synthase: aroC (F0M17_08680).

Threonine biosynthesis, aspartate => homoserine => threonine (module M00018, complete in this genome)
1. L-Aspartate <=> 4-Phospho-L-aspartate. ATP + L-Aspartate <=> ADP + 4-Phospho-L-aspartate (R00480, EC 2.7.2.4). Catalysed by aspartate kinase: F0M17_01515.
2. 4-Phospho-L-aspartate <=> L-Aspartate 4-semialdehyde. L-Aspartate 4-semialdehyde + Orthophosphate + NADP+ <=> 4-Phospho-L-aspartate + NADPH + H+ (R02291, EC 1.2.1.11). Catalysed by aspartate-semialdehyde dehydrogenase: asd (F0M17_11745).
3. L-Aspartate 4-semialdehyde <=> L-Homoserine. L-Homoserine + NAD+ <=> L-Aspartate 4-semialdehyde + NADH + H+ (R01773, EC 1.1.1.3). Catalysed by homoserine dehydrogenase: F0M17_06245. Alternatively: L-Homoserine + NADP+ <=> L-Aspartate 4-semialdehyde + NADPH + H+ (R01775, EC 1.1.1.3). Catalysed by homoserine dehydrogenase: F0M17_06245.
4. L-Homoserine <=> O-Phospho-L-homoserine. ATP + L-Homoserine <=> ADP + O-Phospho-L-homoserine (R01771, EC 2.7.1.39). Catalysed by homoserine kinase: thrB (F0M17_06255).
5. O-Phospho-L-homoserine <=> L-Threonine. O-Phospho-L-homoserine + H2O <=> L-Threonine + Orthophosphate (R01466, EC 4.2.3.1). Catalysed by threonine synthase: F0M17_06250.

Pantothenate biosynthesis, valine/L-aspartate => pantothenate (module M00119, complete in this genome)
1. L-Valine <=> 3-Methyl-2-oxobutanoic acid. Reaction R01214 (F0M17_07220), as in step 5 of module M00019.
2. 3-Methyl-2-oxobutanoic acid <=> 2-Dehydropantoate. 5,10-Methylenetetrahydrofolate + 3-Methyl-2-oxobutanoic acid + H2O <=> Tetrahydrofolate + 2-Dehydropantoate (R01226, EC 2.1.2.11). Catalysed by 3-methyl-2-oxobutanoate hydroxymethyltransferase: panB (F0M17_10330).
3. 2-Dehydropantoate <=> (R)-Pantoate. (R)-Pantoate + NADP+ <=> 2-Dehydropantoate + NADPH + H+ (R02472, EC 1.1.1.169). Catalysed by 2-dehydropantoate 2-reductase: F0M17_04445.
4. New starting compound: L-Aspartate <=> beta-Alanine. L-Aspartate <=> beta-Alanine + CO2 (R00489, EC 4.1.1.11). Catalysed by aspartate 1-decarboxylase: F0M17_13510.
5. (R)-Pantoate + beta-Alanine <=> Pantothenate. ATP + (R)-Pantoate + beta-Alanine <=> AMP + Diphosphate + Pantothenate (R02473, EC 6.3.2.1). Catalysed by pantoate--beta-alanine ligase: F0M17_00425.

Leucine biosynthesis, 2-oxoisovalerate => 2-oxoisocaproate (module M00432, complete in this genome)
1. 3-Methyl-2-oxobutanoic acid + Acetyl-CoA <=> alpha-Isopropylmalate. alpha-Isopropylmalate + CoA <=> Acetyl-CoA + 3-Methyl-2-oxobutanoic acid + H2O (R01213, EC 2.3.3.13). Catalysed by 2-isopropylmalate synthase: leuA (F0M17_08445).
2. alpha-Isopropylmalate <=> (2R,3S)-3-Isopropylmalate. alpha-Isopropylmalate <=> 2-Isopropylmaleate + H2O (R03968, EC 4.2.1.33). Catalysed by 3-isopropylmalate/(R)-2-methylmalate dehydratase large subunit: leuC (F0M17_07280); 3-isopropylmalate/(R)-2-methylmalate dehydratase small subunit: leuD (F0M17_07285). Then: (2R,3S)-3-Isopropylmalate <=> 2-Isopropylmaleate + H2O (R04001, EC 4.2.1.33). Catalysed by 3-isopropylmalate/(R)-2-methylmalate dehydratase large subunit: leuC; 3-isopropylmalate/(R)-2-methylmalate dehydratase small subunit: leuD.
3. (2R,3S)-3-Isopropylmalate => 4-Methyl-2-oxopentanoate. (2R,3S)-3-Isopropylmalate + NAD+ <=> (2S)-2-Isopropyl-3-oxosuccinate + NADH + H+ (R04426, EC 1.1.1.85). Catalysed by 3-isopropylmalate dehydrogenase: F0M17_07215. Then: 4-Methyl-2-oxopentanoate + CO2 <=> (2S)-2-Isopropyl-3-oxosuccinate (R01652). Non-enzymatic.

C10-C20 isoprenoid biosynthesis, bacteria (module M00364, complete in this genome)
1. Dimethylallyl diphosphate + Isopentenyl diphosphate <=> Geranyl diphosphate. Dimethylallyl diphosphate + Isopentenyl diphosphate <=> Diphosphate + Geranyl diphosphate (R01658, EC 2.5.1.1). Catalysed by geranylgeranyl diphosphate synthase, type I: F0M17_07040, F0M17_10465.
2. Geranyl diphosphate + Isopentenyl diphosphate <=> trans,trans-Farnesyl diphosphate. Geranyl diphosphate + Isopentenyl diphosphate <=> Diphosphate + trans,trans-Farnesyl diphosphate (R02003, EC 2.5.1.10). Catalysed by geranylgeranyl diphosphate synthase, type I: F0M17_07040, F0M17_10465.
3. trans,trans-Farnesyl diphosphate + Isopentenyl diphosphate <=> Geranylgeranyl diphosphate. trans,trans-Farnesyl diphosphate + Isopentenyl diphosphate <=> Diphosphate + Geranylgeranyl diphosphate (R02061, EC 2.5.1.29). Catalysed by geranylgeranyl diphosphate synthase, type I: F0M17_07040, F0M17_10465.

Cysteine biosynthesis, serine => cysteine (module M00021, complete in this genome)
1. L-Serine <=> O-Acetyl-L-serine. L-Serine + Acetyl-CoA <=> O-Acetyl-L-serine + CoA (R00586, EC 2.3.1.30). Catalysed by serine O-acetyltransferase: cysE (F0M17_07855).
2. O-Acetyl-L-serine + Hydrogen sulfide <=> L-Cysteine. O-Acetyl-L-serine + Hydrogen sulfide <=> L-Cysteine + Acetate (R00897, EC 2.5.1.47). Catalysed by cysteine synthase: cysK (F0M17_07860), F0M17_08995.

Heme biosynthesis, plants and bacteria, glutamate => heme (module M00121, partly present)
1. L-Glutamate <=> L-Glutamyl-tRNA(Glu). tRNA(Glu) + L-Glutamate + ATP <=> L-Glutamyl-tRNA(Glu) + Diphosphate + AMP (R05578, EC 6.1.1.17). Catalysed by glutamyl-tRNA synthetase: F0M17_01550, F0M17_07235.
2. L-Glutamyl-tRNA(Glu) <=> (S)-4-Amino-5-oxopentanoate. L-Glutamyl-tRNA(Glu) + NADPH + H+ <=> (S)-4-Amino-5-oxopentanoate + tRNA(Glu) + NADP+ (R04109, EC 1.2.1.70). Catalysed by glutamyl-tRNA reductase: F0M17_10785.
3. (S)-4-Amino-5-oxopentanoate <=> 5-Aminolevulinate. 5-Aminolevulinate <=> (S)-4-Amino-5-oxopentanoate (R02272, EC 5.4.3.8). Catalysed by glutamate-1-semialdehyde 2,1-aminomutase: hemL (F0M17_10745).
4. 5-Aminolevulinate <=> Porphobilinogen. 2 5-Aminolevulinate <=> Porphobilinogen + 2 H2O (R00036, EC 4.2.1.24). Catalysed by porphobilinogen synthase: hemB (F0M17_10750).
5. Porphobilinogen <=> Hydroxymethylbilane. 4 Porphobilinogen + H2O <=> Hydroxymethylbilane + 4 Ammonia (R00084, EC 2.5.1.61). Catalysed by hydroxymethylbilane synthase: hemC (F0M17_10760).
6. Hydroxymethylbilane <=> Uroporphyrinogen III. Hydroxymethylbilane <=> Uroporphyrinogen III + H2O (R03165, EC 4.2.1.75). Catalysed by uroporphyrinogen-III synthase: F0M17_10755, F0M17_13465.
7. Uroporphyrinogen III <=> Coproporphyrinogen III. Uroporphyrinogen III <=> Coproporphyrinogen III + 4 CO2 (R03197, EC 4.1.1.37). Catalysed by uroporphyrinogen decarboxylase: hemE (F0M17_10780).
8. Coproporphyrinogen III <=> Protoporphyrinogen IX. Reaction R03220 or R06895. No gene is listed for this step.
9. Protoporphyrinogen IX <=> Protoporphyrin. Protoporphyrinogen IX + 3 Oxygen <=> Protoporphyrin + 3 Hydrogen peroxide (R03222, EC 1.3.3.4). Catalysed by protoporphyrinogen/coproporphyrinogen III oxidase: hemG (F0M17_10775).
10. Protoporphyrin <=> Heme. Protoporphyrin + Fe2+ <=> Heme + 2 H+ (R00310, EC 4.98.1.1). Catalysed by protoporphyrin/coproporphyrin ferrochelatase: F0M17_01470, F0M17_10765.

Riboflavin biosynthesis, plants and bacteria, GTP => riboflavin/FMN/FAD (module M00125, partly present)
1. GTP <=> 2,5-Diamino-6-(5-phospho-D-ribosylamino)pyrimidin-4(3H)-one. GTP + 4 H2O <=> Formate + 2,5-Diamino-6-(5-phospho-D-ribosylamino)pyrimidin-4(3H)-one + 2 Orthophosphate (R00425, EC 3.5.4.25). Catalysed by 3,4-dihydroxy 2-butanone 4-phosphate synthase / GTP cyclohydrolase II: F0M17_09905.
2. 2,5-Diamino-6-(5-phospho-D-ribosylamino)pyrimidin-4(3H)-one <=> 5-Amino-6-(5'-phosphoribosylamino)uracil. 2,5-Diamino-6-(5-phospho-D-ribosylamino)pyrimidin-4(3H)-one + H2O <=> 5-Amino-6-(5'-phosphoribosylamino)uracil + Ammonia (R03459, EC 3.5.4.26). Catalysed by diaminohydroxyphosphoribosylaminopyrimidine deaminase / 5-amino-6-(5-phosphoribosylamino)uracil reductase: ribD (F0M17_09915).
3. 5-Amino-6-(5'-phosphoribosylamino)uracil <=> 5-Amino-6-(5'-phospho-D-ribitylamino)uracil. 5-Amino-6-(5'-phospho-D-ribitylamino)uracil + NADP+ <=> 5-Amino-6-(5'-phosphoribosylamino)uracil + NADPH + H+ (R03458, EC 1.1.1.193). Catalysed by diaminohydroxyphosphoribosylaminopyrimidine deaminase / 5-amino-6-(5-phosphoribosylamino)uracil reductase: ribD.
4. 5-Amino-6-(5'-phospho-D-ribitylamino)uracil <=> 5-Amino-6-(1-D-ribitylamino)uracil. Reaction R07280. No gene is listed for this step.
5. New starting compound: D-Ribulose 5-phosphate <=> L-3,4-Dihydroxybutan-2-one 4-phosphate. D-Ribulose 5-phosphate <=> L-3,4-Dihydroxybutan-2-one 4-phosphate + Formate (R07281, EC 4.1.99.12). Catalysed by 3,4-dihydroxy 2-butanone 4-phosphate synthase / GTP cyclohydrolase II: F0M17_09905.
6. 5-Amino-6-(1-D-ribitylamino)uracil + L-3,4-Dihydroxybutan-2-one 4-phosphate <=> 6,7-Dimethyl-8-(D-ribityl)lumazine. 5-Amino-6-(1-D-ribitylamino)uracil + L-3,4-Dihydroxybutan-2-one 4-phosphate <=> 6,7-Dimethyl-8-(D-ribityl)lumazine + 2 H2O + Orthophosphate (R04457, EC 2.5.1.78). Catalysed by 6,7-dimethyl-8-ribityllumazine synthase: F0M17_04645, F0M17_09900.
7. 6,7-Dimethyl-8-(D-ribityl)lumazine <=> Riboflavin. 2 6,7-Dimethyl-8-(D-ribityl)lumazine <=> Riboflavin + 5-Amino-6-(1-D-ribitylamino)uracil (R00066, EC 2.5.1.9). Catalysed by riboflavin synthase: F0M17_09910.
8. Riboflavin <=> FMN. ATP + Riboflavin <=> ADP + FMN (R00549, EC 2.7.1.26). Catalysed by riboflavin kinase / FMN adenylyltransferase: F0M17_05065.
9. FMN <=> FAD. ATP + FMN <=> Diphosphate + FAD (R00161, EC 2.7.7.2). Catalysed by riboflavin kinase / FMN adenylyltransferase: F0M17_05065.

Menaquinone biosynthesis, chorismate (+ polyprenyl-PP) => menaquinol (module M00116, partly present)
1. Chorismate <=> Isochorismate (R01717, EC 5.4.4.2). Catalysed by menaquinone-specific isochorismate synthase: F0M17_11900.
2. Isochorismate <=> 2-Succinyl-5-enolpyruvyl-6-hydroxy-3-cyclohexene-1-carboxylate. Isochorismate + 2-Oxoglutarate <=> 2-Succinyl-5-enolpyruvyl-6-hydroxy-3-cyclohexene-1-carboxylate + CO2 (R08165, EC 2.2.1.9). Catalysed by 2-succinyl-5-enolpyruvyl-6-hydroxy-3-cyclohexene-1-carboxylate synthase: menD (F0M17_11920).
3. 2-Succinyl-5-enolpyruvyl-6-hydroxy-3-cyclohexene-1-carboxylate <=> (1R,6R)-6-Hydroxy-2-succinylcyclohexa-2,4-diene-1-carboxylate. Reaction R08166. No gene is listed for this step.
4. (1R,6R)-6-Hydroxy-2-succinylcyclohexa-2,4-diene-1-carboxylate <=> 2-Succinylbenzoate. 2-Succinylbenzoate + H2O <=> (1R,6R)-6-Hydroxy-2-succinylcyclohexa-2,4-diene-1-carboxylate (R04031, EC 4.2.1.113). Catalysed by o-succinylbenzoate synthase: F0M17_11930.
5. 2-Succinylbenzoate <=> 2-Succinylbenzoyl-CoA. ATP + 2-Succinylbenzoate + CoA <=> AMP + Diphosphate + 2-Succinylbenzoyl-CoA (R04030, EC 6.2.1.26). Catalysed by o-succinylbenzoate---CoA ligase: F0M17_12100.
6. 2-Succinylbenzoyl-CoA <=> 1,4-Dihydroxy-2-naphthoyl-CoA. 2-Succinylbenzoyl-CoA <=> 1,4-Dihydroxy-2-naphthoyl-CoA + H2O (R07263, EC 4.1.3.36). Catalysed by naphthoate synthase: F0M17_12095.
7. 1,4-Dihydroxy-2-naphthoyl-CoA <=> 1,4-Dihydroxy-2-naphthoate. 1,4-Dihydroxy-2-naphthoyl-CoA + H2O <=> 1,4-Dihydroxy-2-naphthoate + CoA (R07262, EC 3.1.2.28). Catalysed by 1,4-dihydroxy-2-naphthoyl-CoA hydrolase: F0M17_16545.
8. 1,4-Dihydroxy-2-naphthoate + all-trans-Polyprenyl diphosphate <=> Demethylmenaquinol. all-trans-Polyprenyl diphosphate + 1,4-Dihydroxy-2-naphthoate <=> Demethylmenaquinol + Diphosphate + CO2 (R10757, EC 2.5.1.74). Catalysed by 1,4-dihydroxy-2-naphthoate polyprenyltransferase: F0M17_12105.
9. Demethylmenaquinol <=> Menaquinol. Demethylmenaquinol + S-Adenosyl-L-methionine <=> Menaquinol + S-Adenosyl-L-homocysteine (R09736, EC 2.1.1.163). Catalysed by demethylmenaquinone methyltransferase / 2-methoxy-6-polyprenyl-1,4-benzoquinol methylase: F0M17_00645.

Lysine biosynthesis, DAP aminotransferase pathway, aspartate => lysine (module M00527, partly present)
1. L-Aspartate <=> 4-Phospho-L-aspartate. Reaction R00480 (F0M17_01515), as in step 1 of module M00018.
2. 4-Phospho-L-aspartate <=> L-Aspartate 4-semialdehyde. Reaction R02291 (asd), as in step 2 of module M00018.
3. L-Aspartate 4-semialdehyde <=> (2S,4S)-4-Hydroxy-2,3,4,5-tetrahydrodipicolinate. L-Aspartate 4-semialdehyde + Pyruvate <=> (2S,4S)-4-Hydroxy-2,3,4,5-tetrahydrodipicolinate + H2O (R10147, EC 4.3.3.7). Catalysed by 4-hydroxy-tetrahydrodipicolinate synthase: dapA (F0M17_05385), F0M17_08065, F0M17_08090.
4. (2S,4S)-4-Hydroxy-2,3,4,5-tetrahydrodipicolinate <=> 2,3,4,5-Tetrahydrodipicolinate. 2,3,4,5-Tetrahydrodipicolinate + NAD+ + H2O <=> (2S,4S)-4-Hydroxy-2,3,4,5-tetrahydrodipicolinate + NADH + H+ (R04198, EC 1.17.1.8). Catalysed by 4-hydroxy-tetrahydrodipicolinate reductase: F0M17_05370. Alternatively: 2,3,4,5-Tetrahydrodipicolinate + NADP+ + H2O <=> (2S,4S)-4-Hydroxy-2,3,4,5-tetrahydrodipicolinate + NADPH + H+ (R04199, EC 1.17.1.8). Catalysed by 4-hydroxy-tetrahydrodipicolinate reductase: F0M17_05370.
5. 2,3,4,5-Tetrahydrodipicolinate <=> LL-2,6-Diaminoheptanedioate. Reaction R07613. No gene is listed for this step.
6. LL-2,6-Diaminoheptanedioate <=> meso-2,6-Diaminoheptanedioate (R02735, EC 5.1.1.7). Catalysed by diaminopimelate epimerase: F0M17_05520.
7. meso-2,6-Diaminoheptanedioate <=> L-Lysine. meso-2,6-Diaminoheptanedioate <=> L-Lysine + CO2 (R00451, EC 4.1.1.20). Catalysed by diaminopimelate decarboxylase: lysA (F0M17_06240), F0M17_15220.

Photorespiration (module M00532, partly present)
1. D-Ribulose 1,5-bisphosphate <=> 2-Phosphoglycolate + 3-Phospho-D-glycerate. Reaction R03140. No gene is listed for this step.
2. 2-Phosphoglycolate <=> Glycolate. 2-Phosphoglycolate + H2O <=> Glycolate + Orthophosphate (R01334, EC 3.1.3.18). Catalysed by phosphoglycolate phosphatase: F0M17_09620.
3. Glycolate + Oxygen <=> Glyoxylate + Hydrogen peroxide (R00475, EC 1.1.3.15). Catalysed by glycolate dehydrogenase FAD-linked subunit: F0M17_02775, F0M17_12740, F0M17_14260.
4. Hydrogen peroxide <=> Oxygen. 2 Hydrogen peroxide <=> Oxygen + 2 H2O (R00009, EC 1.11.1.6). Catalysed by catalase: F0M17_03705, F0M17_07470.
5. From the product of step 3: Glyoxylate + L-Glutamate <=> 2-Oxoglutarate + Glycine. Glycine + 2-Oxoglutarate <=> Glyoxylate + L-Glutamate (R00372, EC 2.6.1.44, 2.6.1.-). Catalysed by alanine-glyoxylate transaminase / serine-glyoxylate transaminase / serine-pyruvate transaminase: F0M17_05120; 2-aminoadipate transaminase: F0M17_13960, F0M17_16005.
* Alternative to step 5: Glyoxylate => Glycine. L-Alanine + Glyoxylate <=> Pyruvate + Glycine (R00369, EC 2.6.1.44, 2.6.1.-). Catalysed by alanine-glyoxylate transaminase / serine-glyoxylate transaminase / serine-pyruvate transaminase: F0M17_05120; 2-aminoadipate transaminase: F0M17_13960, F0M17_16005.
6. Glycine <=> L-Serine. 5,10-Methylenetetrahydrofolate + Glycine + H2O <=> Tetrahydrofolate + L-Serine (R00945, EC 2.1.2.1). Catalysed by glycine hydroxymethyltransferase: F0M17_12850, F0M17_13365.
7. L-Serine + Glyoxylate <=> Hydroxypyruvate + Glycine (R00588, EC 2.6.1.45). Catalysed by alanine-glyoxylate transaminase / serine-glyoxylate transaminase / serine-pyruvate transaminase: F0M17_05120.
8. Hydroxypyruvate <=> D-Glycerate. Reaction R01388 or R01392. No gene is listed for this step.
9. D-Glycerate <=> 3-Phospho-D-glycerate. Reaction R01514. No gene is listed for this step.
10. From the product of step 7: Glycine <=> Ammonia. Glycine + Tetrahydrofolate + NAD+ <=> 5,10-Methylenetetrahydrofolate + Ammonia + CO2 + NADH + H+ (R01221, EC 1.4.1.27). Catalysed by glycine cleavage system P protein (glycine dehydrogenase): gcvP (F0M17_12865); dihydrolipoyl dehydrogenase: lpdA (F0M17_10260); glycine cleavage system T protein (aminomethyltransferase): gcvT (F0M17_12860); glycine cleavage system H protein: gcvH (F0M17_12855).

Tryptophan biosynthesis, chorismate => tryptophan (module M00023, partly present)
1. Chorismate <=> Anthranilate. Chorismate + Ammonia <=> Anthranilate + Pyruvate + H2O (R00985, EC 4.1.3.27). Catalysed by anthranilate synthase component I: F0M17_09855. Alternatively: Chorismate + L-Glutamine <=> Anthranilate + Pyruvate + L-Glutamate (R00986, EC 4.1.3.27). Catalysed by anthranilate synthase component I: F0M17_09855.
2. Anthranilate <=> N-(5-Phospho-D-ribosyl)anthranilate. N-(5-Phospho-D-ribosyl)anthranilate + Diphosphate <=> Anthranilate + 5-Phospho-alpha-D-ribose 1-diphosphate (R01073, EC 2.4.2.18). Catalysed by anthranilate phosphoribosyltransferase: trpD (F0M17_08365).
3. N-(5-Phospho-D-ribosyl)anthranilate <=> 1-(2-Carboxyphenylamino)-1-deoxy-D-ribulose 5-phosphate (R03509, EC 5.3.1.24). Catalysed by phosphoribosylanthranilate isomerase: F0M17_13160; phosphoribosyl isomerase A: priA.
4. 1-(2-Carboxyphenylamino)-1-deoxy-D-ribulose 5-phosphate <=> Indoleglycerol phosphate. 1-(2-Carboxyphenylamino)-1-deoxy-D-ribulose 5-phosphate <=> Indoleglycerol phosphate + CO2 + H2O (R03508, EC 4.1.1.48). Catalysed by indole-3-glycerol phosphate synthase: trpC (F0M17_09840).
5. Indoleglycerol phosphate <=> L-Tryptophan. L-Serine + Indoleglycerol phosphate <=> L-Tryptophan + D-Glyceraldehyde 3-phosphate + H2O (R02722, EC 4.2.1.20). Catalysed by tryptophan synthase alpha chain: F0M17_09830; tryptophan synthase beta chain: trpB (F0M17_09835).

Glyoxylate cycle (module M00012, partly present)
1. Acetyl-CoA + Oxaloacetate <=> Citrate. Citrate + CoA <=> Acetyl-CoA + H2O + Oxaloacetate (R00351, EC 2.3.3.1, 2.3.3.5). Catalysed by citrate synthase: F0M17_10910; 2-methylcitrate synthase: F0M17_05810.
2. Citrate <=> cis-Aconitate. Citrate <=> cis-Aconitate + H2O (R01325, EC 4.2.1.3). Catalysed by aconitate hydratase: acnA (F0M17_00785), acnA (F0M17_10120).
3. cis-Aconitate <=> Isocitrate. Isocitrate <=> cis-Aconitate + H2O (R01900, EC 4.2.1.3). Catalysed by aconitate hydratase: acnA.
4. Isocitrate <=> Glyoxylate. Isocitrate <=> Succinate + Glyoxylate (R00479, EC 4.1.3.1). Catalysed by isocitrate/methylisocitrate lyase: aceA (F0M17_01630).
5. Acetyl-CoA + Glyoxylate <=> (S)-Malate. (S)-Malate + CoA <=> Acetyl-CoA + H2O + Glyoxylate (R00472, EC 2.3.3.9). Catalysed by malate synthase: F0M17_01625, aceB (F0M17_16225).
6. (S)-Malate <=> Oxaloacetate. Reaction R00342. No gene is listed for this step.

Ornithine-ammonia cycle (module M00978, partly present)
1. Ammonia <=> L-Glutamine. ATP + L-Glutamate + Ammonia <=> ADP + Orthophosphate + L-Glutamine (R00253, EC 6.3.1.2). Catalysed by glutamine synthetase: glnA (F0M17_10300), glnA (F0M17_10325), F0M17_15200.
2. L-Glutamine <=> Carbamoyl phosphate. 2 ATP + L-Glutamine + HCO3- + H2O <=> 2 ADP + Orthophosphate + L-Glutamate + Carbamoyl phosphate (R00575, EC 6.3.5.5). Catalysed by carbamoyl-phosphate synthase large subunit: carB (F0M17_08620); carbamoyl-phosphate synthase small subunit: carA (F0M17_08625).
3. Carbamoyl phosphate <=> L-Citrulline. Carbamoyl phosphate + L-Ornithine <=> Orthophosphate + L-Citrulline (R01398, EC 2.1.3.3). Catalysed by ornithine carbamoyltransferase: argF (F0M17_05690).
4. L-Citrulline <=> N-(L-Arginino)succinate. ATP + L-Citrulline + L-Aspartate <=> AMP + Diphosphate + N-(L-Arginino)succinate (R01954, EC 6.3.4.5). Catalysed by argininosuccinate synthase: argG (F0M17_10075).
5. N-(L-Arginino)succinate <=> L-Arginine. N-(L-Arginino)succinate <=> Fumarate + L-Arginine (R01086, EC 4.3.2.1). Catalysed by argininosuccinate lyase: argH (F0M17_05710).
6. L-Arginine <=> CO2 + Ammonia. Reaction R13308. No gene is listed for this step.

Phenylalanine biosynthesis, chorismate => phenylpyruvate => phenylalanine (module M00024, partly present)
1. Chorismate <=> Prephenate (R01715, EC 5.4.99.5). Catalysed by chorismate mutase: F0M17_10555.
2. Prephenate <=> Phenylpyruvate. Prephenate <=> Phenylpyruvate + H2O + CO2 (R01373, EC 4.2.1.51, 4.2.1.91). Catalysed by cyclohexadienyl dehydratase: F0M17_15095; prephenate dehydratase: pheA (F0M17_00300), F0M17_05175.
3. Phenylpyruvate <=> L-Phenylalanine. L-Phenylalanine + 2-Oxoglutarate <=> Phenylpyruvate + L-Glutamate (R00694, EC 2.6.1.1, 2.6.1.9). Catalysed by aspartate aminotransferase: F0M17_11655; histidinol-phosphate aminotransferase: F0M17_05555, hisC, F0M17_14230.

Further reactions
* OPC8-CoA <=> trans-2-Enoyl-OPC8-CoA. OPC8-CoA + FAD <=> trans-2-Enoyl-OPC8-CoA + FADH2 (R07888, EC 1.3.3.6). Catalysed by acyl-CoA oxidase: F0M17_08105.
* 3-Oxo-OPC8-CoA <=> OPC6-CoA. OPC6-CoA + Acetyl-CoA <=> CoA + 3-Oxo-OPC8-CoA (R07891, EC 2.3.1.16). Catalysed by acetyl-CoA acyltransferase: F0M17_11070, F0M17_10050.
* OPC6-CoA <=> trans-2-Enoyl-OPC6-CoA. OPC6-CoA + FAD <=> trans-2-Enoyl-OPC6-CoA + FADH2 (R07892, EC 1.3.3.6). Catalysed by acyl-CoA oxidase: F0M17_08105.
* 3-Oxo-OPC6-CoA <=> OPC4-CoA. OPC4-CoA + Acetyl-CoA <=> CoA + 3-Oxo-OPC6-CoA (R07895, EC 2.3.1.16). Catalysed by acetyl-CoA acyltransferase: F0M17_11070, F0M17_10050.
* OPC4-CoA <=> trans-2-Enoyl-OPC4-CoA. OPC4-CoA + FAD <=> trans-2-Enoyl-OPC4-CoA + FADH2 (R07896, EC 1.3.3.6). Catalysed by acyl-CoA oxidase: F0M17_08105.
* 3-Oxo-OPC4-CoA <=> (+)-7-Isojasmonic acid CoA. (+)-7-Isojasmonic acid CoA + Acetyl-CoA <=> CoA + 3-Oxo-OPC4-CoA (R07899, EC 2.3.1.16). Catalysed by acetyl-CoA acyltransferase: F0M17_11070, F0M17_10050.
* Geranylgeranyl diphosphate <=> Prephytoene diphosphate. 2 Geranylgeranyl diphosphate <=> Diphosphate + Prephytoene diphosphate (R02065, EC 2.5.1.32). Catalysed by 15-cis-phytoene synthase: F0M17_07045.
* Prephytoene diphosphate <=> 15-cis-Phytoene. Prephytoene diphosphate <=> Diphosphate + 15-cis-Phytoene (R04218, EC 2.5.1.32). Catalysed by 15-cis-phytoene synthase: F0M17_07045.
* Acetyl-CoA <=> Acetoacetyl-CoA. 2 Acetyl-CoA <=> CoA + Acetoacetyl-CoA (R00238, EC 2.3.1.16, 2.3.1.9). Catalysed by acetyl-CoA C-acetyltransferase: F0M17_08115, F0M17_09470, F0M17_11070, F0M17_14105; acetyl-CoA acyltransferase: F0M17_11070, F0M17_10050.
* 2-Methoxy-6-all-trans-polyprenyl-1,4-benzoquinol <=> 5-Methoxy-2-methyl-3-(all-trans-polyprenyl)benzene-1,4-diol. S-Adenosyl-L-methionine + 2-Methoxy-6-all-trans-polyprenyl-1,4-benzoquinol <=> S-Adenosyl-L-homocysteine + 5-Methoxy-2-methyl-3-(all-trans-polyprenyl)benzene-1,4-diol (R09737, EC 2.1.1.201). Catalysed by demethylmenaquinone methyltransferase / 2-methoxy-6-polyprenyl-1,4-benzoquinol methylase: F0M17_00645.
* D-Fructose 6-phosphate <=> D-Mannose 6-phosphate. D-Mannose 6-phosphate <=> D-Fructose 6-phosphate (R00772, EC 5.3.1.8). Catalysed by mannose-6-phosphate isomerase: manA (F0M17_03935).
* D-Mannose 6-phosphate <=> D-Mannose 1-phosphate (R01818, EC 5.4.2.8). Catalysed by phosphomannomutase: F0M17_02615, F0M17_04175.
* D-Mannose 1-phosphate <=> GDP-mannose. GTP + D-Mannose 1-phosphate <=> Diphosphate + GDP-mannose (R00885, EC 2.7.7.13). Catalysed by mannose-1-phosphate guanylyltransferase: F0M17_03730.
* Uroporphyrinogen III <=> Precorrin 2. 2 S-Adenosyl-L-methionine + Uroporphyrinogen III <=> 2 S-Adenosyl-L-homocysteine + Precorrin 2 (R03194, EC 2.1.1.107). Catalysed by uroporphyrin-III C-methyltransferase: cobA (F0M17_09245), cobA (F0M17_13460).
* Anthranilate <=> Anthraniloyl-CoA. ATP + Anthranilate + CoA <=> AMP + Diphosphate + Anthraniloyl-CoA (R00982, EC 6.2.1.32). Catalysed by 2-aminobenzoate-CoA ligase: F0M17_05310.
* Anthraniloyl-CoA <=> 2-Methylquinolin-4-ol. Anthraniloyl-CoA + 2 Malonyl-CoA <=> 2-Methylquinolin-4-ol + 3 CO2 + 3 CoA (R12049, EC 2.3.1.-). Catalysed by acyl carrier protein: F0M17_07705.
* Indoleglycerol phosphate <=> Indole. Indoleglycerol phosphate <=> Indole + D-Glyceraldehyde 3-phosphate (R02340, EC 4.2.1.20). Catalysed by tryptophan synthase alpha chain: F0M17_09830; tryptophan synthase beta chain: trpB.
* L-Methionine <=> S-Adenosyl-L-methionine. Orthophosphate + Diphosphate + S-Adenosyl-L-methionine <=> ATP + L-Methionine + H2O (R00177, EC 2.5.1.6). Catalysed by S-adenosylmethionine synthetase: F0M17_08590.
* O-Phospho-L-serine <=> N-[(2S)-2-Amino-2-carboxyethyl]-L-glutamate. O-Phospho-L-serine + L-Glutamate <=> N-[(2S)-2-Amino-2-carboxyethyl]-L-glutamate + Orthophosphate (R11705, EC 2.5.1.140). Catalysed by N-(2-amino-2-carboxyethyl)-L-glutamate synthase: sbnA (F0M17_15230).
* L-Arogenate <=> L-Phenylalanine. L-Arogenate <=> L-Phenylalanine + H2O + CO2 (R00691, EC 4.2.1.51, 4.2.1.91). Catalysed by cyclohexadienyl dehydratase: F0M17_15095; prephenate dehydratase: pheA, F0M17_05175.
* 3-Dehydroshikimate <=> 3,4-Dihydroxybenzoate. 3-Dehydroshikimate <=> 3,4-Dihydroxybenzoate + H2O (R01627, EC 4.2.1.118). Catalysed by 3-dehydroshikimate dehydratase: F0M17_13975.
* L-Lysine <=> Cadaverine. L-Lysine <=> Cadaverine + CO2 (R00462, EC 4.1.1.18). Catalysed by lysine decarboxylase: F0M17_04735.
* Cadaverine => N-Hydroxycadaverine. Cadaverine + FADH2 + Oxygen <=> N-Hydroxycadaverine + FAD + H2O (R13598, EC 1.14.13.-). Catalysed by putrescine/cadaverine/1,3-diaminopropane N-hydroxylase: F0M17_04730.
* trans,trans-Farnesyl diphosphate <=> di-trans,poly-cis-Undecaprenyl diphosphate. trans,trans-Farnesyl diphosphate + 8 Isopentenyl diphosphate <=> di-trans,poly-cis-Undecaprenyl diphosphate + 8 Diphosphate (R06447, EC 2.5.1.31). Catalysed by undecaprenyl diphosphate synthase: F0M17_08435.
* Acyl-carrier protein + Malonyl-CoA <=> Malonyl-[acyl-carrier protein]. Malonyl-CoA + Acyl-carrier protein <=> CoA + Malonyl-[acyl-carrier protein] (R01626, EC 2.3.1.39). Catalysed by [acyl-carrier-protein] S-malonyltransferase: F0M17_07710.
* Acetyl-CoA <=> Malonyl-CoA. ATP + Acetyl-CoA + HCO3- <=> ADP + Orthophosphate + Malonyl-CoA (R00742, EC 6.4.1.2). Catalysed by acetyl-CoA/propionyl-CoA/long-chain acyl-CoA carboxylase, biotin carboxylase, biotin carboxyl carrier protein: F0M17_03340, F0M17_04205.
* Acetaldehyde <=> Acetate. Acetaldehyde + NAD+ + H2O <=> Acetate + NADH + H+ (R00710, EC 1.2.1.3). Catalysed by aldehyde dehydrogenase (NAD+): F0M17_00265, F0M17_15610.
* Acetate <=> Acetyl-CoA. ATP + Acetate + CoA <=> AMP + Diphosphate + Acetyl-CoA (R00235, EC 6.2.1.1). Catalysed by acetyl-CoA synthetase: acs (F0M17_01265), F0M17_07555, F0M17_07560, acs (F0M17_12300).
* Propanoyl-CoA + Acetyl-CoA <=> 2-Methylacetoacetyl-CoA. Propanoyl-CoA + Acetyl-CoA <=> CoA + 2-Methylacetoacetyl-CoA (R00927, EC 2.3.1.16). Catalysed by acetyl-CoA acyltransferase: F0M17_11070, F0M17_10050.
* cis-beta-D-Glucosyl-2-hydroxycinnamate <=> cis-2-Hydroxycinnamate. cis-beta-D-Glucosyl-2-hydroxycinnamate + H2O <=> cis-2-Hydroxycinnamate + D-Glucose (R04998, EC 3.2.1.21). Catalysed by beta-glucosidase: F0M17_02555.
